# Metabolic pathways - Enterobacter intestinihominis (part 4 of 5)
KEGG pathway eit01100
Organism: Enterobacter intestinihominis (Prokaryotes > Bacteria > Enterobacteria > Enterobacter)
Projected from a reference pathway through KEGG orthologs, so not all of it need apply to this organism.
Only part of this genome's gene assignments is listed here.

Further reactions:
- dTDP-glucose <=> dTDP-4-oxo-6-deoxy-D-glucose. dTDP-glucose <=> dTDP-4-oxo-6-deoxy-D-glucose + H2O (R06513, EC 4.2.1.46). Catalysed by dTDP-glucose 4,6-dehydratase: rfbB (ACN6BD_14120).
- Decaprenol phosphate + UDP-N-acetyl-D-glucosamine <=> GlcNAc-pyrophosphoryldecaprenol. UDP-N-acetyl-D-glucosamine + Decaprenol phosphate <=> UMP + GlcNAc-pyrophosphoryldecaprenol (R12075, EC 2.7.8.35). Catalysed by UDP-GlcNAc:undecaprenyl-phosphate/decaprenyl-phosphate GlcNAc-1-phosphate transferase: wecA (ACN6BD_00780).
- 1D-myo-Inositol 3-phosphate <=> myo-Inositol. 1D-myo-Inositol 3-phosphate + H2O <=> myo-Inositol + Orthophosphate (R01187, EC 3.1.3.25). Catalysed by myo-inositol-1(or 4)-monophosphatase: suhB (ACN6BD_16345).
- (R)-2-Methylmalate <=> 2-Methylmaleate. (R)-2-Methylmalate <=> 2-Methylmaleate + H2O (R03896, EC 4.2.1.35). Catalysed by 3-isopropylmalate/(R)-2-methylmalate dehydratase small subunit: leuD (ACN6BD_03530).
- 2-Methylmaleate <=> D-erythro-3-Methylmalate. 2-Methylmaleate + H2O <=> D-erythro-3-Methylmalate (R03898, EC 4.2.1.35). Catalysed by 3-isopropylmalate/(R)-2-methylmalate dehydratase small subunit: leuD.
- D-erythro-3-Methylmalate <=> 2-Oxobutanoate. 2-Oxobutanoate + CO2 + NADH + H+ <=> D-erythro-3-Methylmalate + NAD+ (R00994, EC 1.1.1.85). Catalysed by 3-isopropylmalate dehydrogenase: leuB (ACN6BD_03540).
- sn-Glycerol 3-phosphate <=> 1-Acyl-sn-glycerol 3-phosphate. sn-Glycerol 3-phosphate + Acyl-CoA <=> 1-Acyl-sn-glycerol 3-phosphate + CoA (R00851, EC 2.3.1.15). Catalysed by glycerol-3-phosphate O-acyltransferase: plsB (ACN6BD_01475).
- Sedoheptulose 7-phosphate <=> D-glycero-alpha-D-manno-Heptose 7-phosphate (R09769, EC 5.3.1.28). Catalysed by D-sedoheptulose 7-phosphate isomerase: lpcA.
- 1,6-Anhydro-N-acetyl-beta-muramate <=> N-Acetylmuramic acid 6-phosphate. ATP + 1,6-Anhydro-N-acetyl-beta-muramate + H2O <=> ADP + N-Acetylmuramic acid 6-phosphate (R12755, EC 2.7.1.170). Catalysed by anhydro-N-acetylmuramic acid kinase: anmK (ACN6BD_09295).
- Succinate semialdehyde <=> Succinate. Succinate semialdehyde + NAD+ + H2O <=> Succinate + NADH + H+ (R00713, EC 1.2.1.16, 1.2.1.24). Catalysed by succinate-semialdehyde dehydrogenase: sad (ACN6BD_10930).
- Succinate semialdehyde <=> Succinate. Succinate semialdehyde + NADP+ + H2O <=> Succinate + NADPH + H+ (R00714, EC 1.2.1.16). Catalysed by succinate-semialdehyde dehydrogenase: sad.
- alpha-Isopropylmalate <=> 2-Isopropylmaleate + H2O (R03968, EC 4.2.1.33). Catalysed by 3-isopropylmalate/(R)-2-methylmalate dehydratase small subunit: leuD.
- (2R,3S)-3-Isopropylmalate <=> 2-Isopropylmaleate + H2O (R04001, EC 4.2.1.33). Catalysed by 3-isopropylmalate/(R)-2-methylmalate dehydratase small subunit: leuD.
- (2R,3S)-3-Isopropylmalate <=> (2S)-2-Isopropyl-3-oxosuccinate. (2R,3S)-3-Isopropylmalate + NAD+ <=> (2S)-2-Isopropyl-3-oxosuccinate + NADH + H+ (R04426, EC 1.1.1.85). Catalysed by 3-isopropylmalate dehydrogenase: leuB.
- L-Arogenate <=> L-Phenylalanine. L-Arogenate <=> L-Phenylalanine + H2O + CO2 (R00691, EC 4.2.1.51). Catalysed by chorismate mutase / prephenate dehydratase: pheA.
- L-Ornithine <=> Putrescine. L-Ornithine <=> Putrescine + CO2 (R00670, EC 4.1.1.17). Catalysed by ornithine decarboxylase: speF (ACN6BD_06280).
- Choline <=> Betaine aldehyde. Choline + Acceptor <=> Betaine aldehyde + Reduced acceptor (R01025, EC 1.1.99.1). Catalysed by choline dehydrogenase: betA (ACN6BD_05675).
- Nitrate <=> Nitrite. Nitrate + Hydroquinone <=> Nitrite + Quinone + H2O (R09497, EC 1.7.5.1). Catalysed by nitrate reductase gamma subunit: narI.
- Hexadecanoic acid <=> Palmitoyl-CoA. ATP + Hexadecanoic acid + CoA <=> AMP + Palmitoyl-CoA + Diphosphate (R01280, EC 6.2.1.3). Catalysed by long-chain-fatty-acid---CoA ligase: fadD (ACN6BD_12905).
- Ubiquinone + NADH + H+ => Ubiquinol + NAD+. Ubiquinone + NADH + H+ + 4 H+ <=> Ubiquinol + NAD+ + 4 H+ (R11945, EC 7.1.1.2). Catalysed by NADH-quinone oxidoreductase subunit A: nuoA (ACN6BD_15110); NADH-quinone oxidoreductase subunit B: nuoB (ACN6BD_15105); NADH-quinone oxidoreductase subunit E: nuoE (ACN6BD_15095); NADH-quinone oxidoreductase subunit F: nuoF (ACN6BD_15090); NADH-quinone oxidoreductase subunit H: nuoH (ACN6BD_15080); NADH-quinone oxidoreductase subunit I: nuoI (ACN6BD_15075); NADH-quinone oxidoreductase subunit J: nuoJ (ACN6BD_15070); NADH-quinone oxidoreductase subunit K: nuoK (ACN6BD_15065); NADH-quinone oxidoreductase subunit L: nuoL (ACN6BD_15060); NADH-quinone oxidoreductase subunit M: nuoM (ACN6BD_15055); NADH-quinone oxidoreductase subunit N: nuoN (ACN6BD_15050).
- D-Ribose 5-phosphate <=> 5-Phospho-alpha-D-ribose 1-diphosphate. ATP + D-Ribose 5-phosphate <=> AMP + 5-Phospho-alpha-D-ribose 1-diphosphate (R01049, EC 2.7.6.1). Catalysed by ribose-phosphate pyrophosphokinase: prs (ACN6BD_12550).
- 2-Oxoadipate <=> Glutaryl-CoA. 2-Oxoadipate + CoA + NAD+ <=> Glutaryl-CoA + CO2 + NADH + H+ (R01933, EC 1.2.1.-). Catalysed by dihydrolipoyl dehydrogenase: lpdA; 2-oxoglutarate dehydrogenase E2 component (dihydrolipoamide succinyltransferase): odhB.
- (2S)-3-Sulfolactaldehyde <=> (2S)-2,3-Dihydroxypropane-1-sulfonate. (2S)-2,3-Dihydroxypropane-1-sulfonate + NAD+ <=> (2S)-3-Sulfolactaldehyde + NADH + H+ (R10719, EC 1.1.1.373). Catalysed by 4-hydroxybutyrate dehydrogenase / sulfolactaldehyde 3-reductase: yihU (ACN6BD_22310).
- (2E)-Octadecenoyl-[acp] <=> Octadecanoyl-[acyl-carrier protein]. (2E)-Octadecenoyl-[acp] + NADH + H+ <=> Octadecanoyl-[acyl-carrier protein] + NAD+ (R07765, EC 1.3.1.9). Catalysed by enoyl-[acyl-carrier protein] reductase I: fabI.
- Pantetheine 4'-phosphate <=> Dephospho-CoA. Dephospho-CoA + H2O <=> Pantetheine 4'-phosphate + AMP (R03036, EC 3.6.1.9). Catalysed by nucleoside triphosphate diphosphatase: mazG (ACN6BD_17535).
- (S)-3-Hydroxybutanoyl-CoA <=> (R)-3-Hydroxybutanoyl-CoA (R03276, EC 5.1.2.3). Catalysed by 3-hydroxyacyl-CoA dehydrogenase / enoyl-CoA hydratase / 3-hydroxybutyryl-CoA epimerase: fadJ; 3-hydroxyacyl-CoA dehydrogenase / enoyl-CoA hydratase / 3-hydroxybutyryl-CoA epimerase / enoyl-CoA isomerase: fadB.
- Propanoyl-CoA <=> Propanoyl phosphate. Propanoyl-CoA + Orthophosphate <=> Propanoyl phosphate + CoA (R00921, EC 2.3.1.8). Catalysed by phosphate acetyltransferase: pta.
- Propanoyl-CoA <=> 2-Methylacetoacetyl-CoA. Propanoyl-CoA + Acetyl-CoA <=> CoA + 2-Methylacetoacetyl-CoA (R00927, EC 2.3.1.16). Catalysed by acetyl-CoA acyltransferase: fadI, fadA.
- Fumarate <=> L-Aspartate. L-Aspartate <=> Fumarate + Ammonia (R00490, EC 4.3.1.1). Catalysed by aspartate ammonia-lyase: aspA (ACN6BD_01870).
- L-Glutamate <=> L-Glutamine. L-Glutamine + H2O <=> L-Glutamate + Ammonia (R00256, EC 3.5.1.2, 6.3.5.5). Catalysed by glutaminase: glsB (ACN6BD_10940); carbamoyl-phosphate synthase large subunit: carB; carbamoyl-phosphate synthase small subunit: carA.
- 2-Oxoglutaramate <=> 2-Oxoglutarate. 2-Oxoglutaramate + H2O <=> 2-Oxoglutarate + Ammonia (R00269, EC 3.5.1.3). Catalysed by omega-amidase: ACN6BD_04285.
- L-Glutamate <=> D-Glutamate (R00260, EC 5.1.1.3). Catalysed by glutamate racemase: murI (ACN6BD_21910).
- 2-Oxoglutarate <=> L-Glutamate. 2 L-Glutamate + NADP+ <=> L-Glutamine + 2-Oxoglutarate + NADPH + H+ (R00114, EC 1.4.1.13). Catalysed by glutamate synthase (NADPH) large chain: gltB.
- L-Glutamate <=> (S)-1-Pyrroline-5-carboxylate. (S)-1-Pyrroline-5-carboxylate + NAD+ + 2 H2O <=> L-Glutamate + NADH + H+ (R00707, EC 1.2.1.88). Catalysed by RHH-type transcriptional regulator, proline utilization regulon repressor / proline dehydrogenase / delta 1-pyrroline-5-carboxylate dehydrogenase: putA.
- 2-Hydroxy-3-oxopropanoate <=> 2-Dehydro-3-deoxy-D-glucarate. 2-Hydroxy-3-oxopropanoate + Pyruvate <=> 2-Dehydro-3-deoxy-D-glucarate (R03277, EC 4.1.2.20). Catalysed by 2-dehydro-3-deoxyglucarate aldolase: garL (ACN6BD_19570).
- Glyoxylate <=> Glycolate. Glycolate + NADP+ <=> Glyoxylate + NADPH + H+ (R00465, EC 1.1.1.79). Catalysed by glyoxylate/hydroxypyruvate reductase: ghrA.
- L-erythro-4-Hydroxyglutamate <=> L-1-Pyrroline-3-hydroxy-5-carboxylate. L-1-Pyrroline-3-hydroxy-5-carboxylate + NAD+ + 2 H2O <=> L-erythro-4-Hydroxyglutamate + NADH + H+ (R04444, EC 1.2.1.88). Catalysed by RHH-type transcriptional regulator, proline utilization regulon repressor / proline dehydrogenase / delta 1-pyrroline-5-carboxylate dehydrogenase: putA.
- L-erythro-4-Hydroxyglutamate <=> L-1-Pyrroline-3-hydroxy-5-carboxylate. L-1-Pyrroline-3-hydroxy-5-carboxylate + NADP+ + 2 H2O <=> L-erythro-4-Hydroxyglutamate + NADPH + H+ (R04445, EC 1.2.1.88). Catalysed by RHH-type transcriptional regulator, proline utilization regulon repressor / proline dehydrogenase / delta 1-pyrroline-5-carboxylate dehydrogenase: putA.
- L-erythro-4-Hydroxyglutamate <=> L-4-Hydroxyglutamate semialdehyde. L-erythro-4-Hydroxyglutamate + NADH + H+ <=> L-4-Hydroxyglutamate semialdehyde + NAD+ + H2O (R05051, EC 1.2.1.88). Catalysed by RHH-type transcriptional regulator, proline utilization regulon repressor / proline dehydrogenase / delta 1-pyrroline-5-carboxylate dehydrogenase: putA.
- Glycolaldehyde <=> Glycolate. Glycolaldehyde + NAD+ + H2O <=> Glycolate + NADH + H+ (R01333, EC 1.2.1.21). Catalysed by lactaldehyde dehydrogenase / glycolaldehyde dehydrogenase: aldA (ACN6BD_10630).
- Glycine <=> L-2-Amino-3-oxobutanoic acid. Acetyl-CoA + Glycine <=> CoA + L-2-Amino-3-oxobutanoic acid (R00371, EC 2.3.1.29). Catalysed by glycine C-acetyltransferase: kbl (ACN6BD_00685).
- Glycine <=> L-Threonine. L-Threonine <=> Glycine + Acetaldehyde (R00751, EC 4.1.2.48). Catalysed by threonine aldolase: ltaE (ACN6BD_07280).
- Ammonia <=> Hydroxylamine. Ammonia + NAD+ + H2O <=> Hydroxylamine + NADH + H+ (R00143, EC 1.7.99.1). Catalysed by hydroxylamine reductase: hcp (ACN6BD_07295).
- Acetate <=> Acetyl adenylate. ATP + Acetate <=> Diphosphate + Acetyl adenylate (R00316, EC 6.2.1.1). Catalysed by acetyl-CoA synthetase: acs.
- Acetyl adenylate <=> Acetyl-CoA. Acetyl adenylate + CoA <=> AMP + Acetyl-CoA (R00236, EC 6.2.1.1). Catalysed by acetyl-CoA synthetase: acs.
- Acetaldehyde <=> Acetate. Acetaldehyde + NADP+ + H2O <=> Acetate + NADPH + H+ (R00711, EC 1.2.1.-). Catalysed by aldehyde dehydrogenase: aldB (ACN6BD_21725).
- Methylphosphonate <=> alpha-D-Ribose 1-methylphosphonate 5-triphosphate. ATP + Methylphosphonate <=> alpha-D-Ribose 1-methylphosphonate 5-triphosphate + Adenine (R10185, EC 2.7.8.37). Catalysed by alpha-D-ribose 1-methylphosphonate 5-triphosphate synthase subunit PhnL: phnL (ACN6BD_01735); alpha-D-ribose 1-methylphosphonate 5-triphosphate synthase subunit PhnH: phnH (ACN6BD_01755); alpha-D-ribose 1-methylphosphonate 5-triphosphate synthase subunit PhnG: phnG (ACN6BD_01760).
- alpha-D-Ribose 1-methylphosphonate 5-triphosphate <=> alpha-D-Ribose 1-methylphosphonate 5-phosphate. alpha-D-Ribose 1-methylphosphonate 5-triphosphate + H2O <=> alpha-D-Ribose 1-methylphosphonate 5-phosphate + Diphosphate (R10186, EC 3.6.1.63). Catalysed by alpha-D-ribose 1-methylphosphonate 5-triphosphate diphosphatase: phnM (ACN6BD_01730).
- alpha-D-Ribose 1,2-cyclic phosphate 5-phosphate <=> D-Ribose 1,5-bisphosphate. alpha-D-Ribose 1,2-cyclic phosphate 5-phosphate + H2O <=> D-Ribose 1,5-bisphosphate (R10205, EC 3.1.4.55). Catalysed by phosphoribosyl 1,2-cyclic phosphate phosphodiesterase: phnP (ACN6BD_01715).
- Methylglyoxal <=> Pyruvate. Methylglyoxal + NAD+ + H2O <=> Pyruvate + NADH + H+ (R00203, EC 1.2.1.22). Catalysed by lactaldehyde dehydrogenase / glycolaldehyde dehydrogenase: aldA.
- Acetyl phosphate <=> Acetate. Acetyl phosphate + H2O <=> Acetate + Orthophosphate (R00317, EC 3.6.1.7). Catalysed by acylphosphatase: yccX (ACN6BD_07715).
- Pyruvate <=> Acetyl-CoA. Acetyl-CoA + Formate <=> CoA + Pyruvate (R00212, EC 2.3.1.54). Catalysed by formate C-acetyltransferase: pflB (ACN6BD_07430), pflB (ACN6BD_19530).
- Pyruvate <=> (R)-Lactate. (R)-Lactate + NAD+ <=> Pyruvate + NADH + H+ (R00704, EC 1.1.1.28). Catalysed by D-lactate dehydrogenase (quinone): dld (ACN6BD_14490).
- Pyruvate <=> L-Cysteine. L-Cysteine + H2O <=> Hydrogen sulfide + Pyruvate + Ammonia (R00782, EC 4.4.1.13). Catalysed by cysteine-S-conjugate beta-lyase: metC.
- L-Cystine <=> Thiocysteine. L-Cystine + H2O <=> Pyruvate + Ammonia + Thiocysteine (R02408, EC 4.4.1.13). Catalysed by cysteine-S-conjugate beta-lyase: metC.
- D-Cysteine <=> Pyruvate. D-Cysteine + H2O <=> Hydrogen sulfide + Ammonia + Pyruvate (R01874, EC 4.4.1.15). Catalysed by D-cysteine desulfhydrase: dcyD (ACN6BD_13610).
- L-Cysteine + [Enzyme]-cysteine <=> [Enzyme]-S-sulfanylcysteine. [Enzyme]-cysteine + L-Cysteine <=> [Enzyme]-S-sulfanylcysteine + L-Alanine (R07460, EC 2.8.1.7). Catalysed by cysteine desulfurase: iscS (ACN6BD_16330).
- Pyruvate <=> (R)-Lactate. (R)-Lactate + Quinone <=> Pyruvate + Hydroquinone (R11591, EC 1.1.5.12). Catalysed by D-lactate dehydrogenase (quinone): dld.
- Methylglyoxal <=> Hydroxyacetone. Methylglyoxal + NADPH + H+ <=> Hydroxyacetone + NADP+ (R02528, EC 1.1.1.-). Catalysed by NADP-dependent alcohol dehydrogenase: yqhD (ACN6BD_18780).
- Phosphoenolpyruvate <=> Pyruvate. Nucleoside triphosphate + Pyruvate <=> NDP + Phosphoenolpyruvate (R02320, EC 2.7.1.40). Catalysed by pyruvate kinase: pykF, pyk.
- 2-Oxoglutarate <=> Succinyl-CoA. 2-Oxoglutarate + CoA + NAD+ <=> Succinyl-CoA + CO2 + NADH + H+ (R08549, EC 1.2.1.105). Catalysed by 2-oxoglutarate dehydrogenase E1 component: sucA; dihydrolipoyl dehydrogenase: lpdA; 2-oxoglutarate dehydrogenase E2 component (dihydrolipoamide succinyltransferase): odhB.
- D-Glutamate <=> D-Glutamine. D-Glutamine + H2O <=> D-Glutamate + Ammonia (R01579, EC 3.5.1.2). Catalysed by glutaminase: glsB.
- Succinate semialdehyde <=> 2,4-Dihydroxyhept-2-enedioate. Succinate semialdehyde + Pyruvate <=> 2,4-Dihydroxyhept-2-enedioate (R01647, EC 4.1.2.52). Catalysed by 4-hydroxy-2-oxoheptanedioate aldolase: hpaI (ACN6BD_02975).
- 4-Hydroxybutanoic acid <=> Succinate semialdehyde. 4-Hydroxybutanoic acid + NAD+ <=> Succinate semialdehyde + NADH + H+ (R01644, EC 1.1.1.61). Catalysed by 4-hydroxybutyrate dehydrogenase / sulfolactaldehyde 3-reductase: yihU.
- 2-Methylprop-2-enoyl-CoA <=> (S)-3-Hydroxyisobutyryl-CoA. 2-Methylprop-2-enoyl-CoA + H2O <=> (S)-3-Hydroxyisobutyryl-CoA (R04224, EC 4.2.1.17). Catalysed by 3-hydroxyacyl-CoA dehydrogenase / enoyl-CoA hydratase / 3-hydroxybutyryl-CoA epimerase: fadJ; 3-hydroxyacyl-CoA dehydrogenase / enoyl-CoA hydratase / 3-hydroxybutyryl-CoA epimerase / enoyl-CoA isomerase: fadB.
- L-Phenylalanine <=> 2-Phenylacetamide. L-Phenylalanine + Oxygen <=> 2-Phenylacetamide + CO2 (R00698, EC 1.11.1.21). Catalysed by catalase-peroxidase: katG (ACN6BD_21985).
- 4-Coumaryl alcohol <=> p-Hydroxyphenyl lignin (R04007, EC 1.11.1.21). Catalysed by catalase-peroxidase: katG.
- Coniferyl alcohol <=> Guaiacyl lignin (R02596, EC 1.11.1.21). Catalysed by catalase-peroxidase: katG.
- Sinapyl alcohol <=> Syringyl lignin (R03919, EC 1.11.1.21). Catalysed by catalase-peroxidase: katG.
- Itaconate <=> Itaconyl-CoA. ATP + Itaconate + CoA <=> ADP + Orthophosphate + Itaconyl-CoA (R02404, EC 6.2.1.5). Catalysed by succinyl-CoA synthetase alpha subunit: sucD; succinyl-CoA synthetase beta subunit: sucC.
- D-Ribulose 5-phosphate <=> D-Ribulose. ATP + D-Ribulose <=> ADP + D-Ribulose 5-phosphate (R01526, EC 2.7.1.16). Catalysed by L-ribulokinase: araB (ACN6BD_03480).
- GTP <=> GMP. GTP + H2O <=> GMP + Diphosphate (R00426, EC 3.6.1.9). Catalysed by nucleoside triphosphate diphosphatase: mazG.
- GTP <=> Guanosine 3'-diphosphate 5'-triphosphate. ATP + GTP <=> AMP + Guanosine 3'-diphosphate 5'-triphosphate (R00429, EC 2.7.6.5). Catalysed by GTP pyrophosphokinase: relA (ACN6BD_17540); GTP diphosphokinase / guanosine-3',5'-bis(diphosphate) 3'-diphosphatase: spoT (ACN6BD_00540).
- Guanosine 3',5'-bis(diphosphate) <=> GDP. Guanosine 3',5'-bis(diphosphate) + H2O <=> GDP + Diphosphate (R00336, EC 3.1.7.2). Catalysed by GTP diphosphokinase / guanosine-3',5'-bis(diphosphate) 3'-diphosphatase: spoT.
- GDP <=> GTP. GTP + Pyruvate <=> GDP + Phosphoenolpyruvate (R00430, EC 2.7.1.40). Catalysed by pyruvate kinase: pykF, pyk.
- Guanine <=> GMP. GMP + Diphosphate <=> Guanine + 5-Phospho-alpha-D-ribose 1-diphosphate (R01229, EC 2.4.2.22, 2.4.2.8). Catalysed by hypoxanthine phosphoribosyltransferase: hpt (ACN6BD_03800); xanthine phosphoribosyltransferase: gpt (ACN6BD_04355).
- Xanthine <=> Xanthosine 5'-phosphate. Xanthosine 5'-phosphate + Diphosphate <=> Xanthine + 5-Phospho-alpha-D-ribose 1-diphosphate (R02142, EC 2.4.2.22, 2.4.2.8). Catalysed by hypoxanthine phosphoribosyltransferase: hpt; xanthine phosphoribosyltransferase: gpt.
- Xanthosine 5'-phosphate <=> Xanthosine. Xanthosine 5'-phosphate + H2O <=> Xanthosine + Orthophosphate (R02719, EC 3.1.3.5). Catalysed by 5'-nucleotidase: nagD; 5'/3'-nucleotidase: surE.
- Xanthosine <=> Xanthine. Xanthosine + Orthophosphate <=> Xanthine + alpha-D-Ribose 1-phosphate (R02297, EC 2.4.2.1). Catalysed by purine-nucleoside phosphorylase: deoD.
- Deoxyguanosine <=> dGMP. dGMP + H2O <=> Deoxyguanosine + Orthophosphate (R01968, EC 3.1.3.5, 3.1.3.89). Catalysed by 5'-nucleotidase: nagD; 5'/3'-nucleotidase: surE; 5'-deoxynucleotidase: yfbR (ACN6BD_15125).
- Deoxyguanosine <=> Guanine. Deoxyguanosine + Orthophosphate <=> Guanine + 2-Deoxy-D-ribose 1-phosphate (R01969, EC 2.4.2.1). Catalysed by purine-nucleoside phosphorylase: deoD.
- GTP <=> dGTP. GTP + Formate <=> dGTP + CO2 + H2O (R11633, EC 1.1.98.6). Catalysed by ribonucleoside-triphosphate reductase (formate): nrdD (ACN6BD_02395).
- Dihydrofolate <=> Folate. Dihydrofolate + NAD+ <=> Folate + NADH + H+ (R02235, EC 1.5.1.3). Catalysed by dihydrofolate reductase: folA.
- Folate <=> Tetrahydrofolate. Tetrahydrofolate + 2 NAD+ <=> Folate + 2 NADH + 2 H+ (R00937, EC 1.5.1.3). Catalysed by dihydrofolate reductase: folA.
- Tetrahydrofolate <=> 10-Formyltetrahydrofolate. 10-Formyltetrahydrofolate + H2O <=> Formate + Tetrahydrofolate (R00944, EC 3.5.1.10). Catalysed by formyltetrahydrofolate deformylase: purU (ACN6BD_12395).
- Tetrahydrofolate <=> 10-Formyltetrahydrofolate. L-Methionyl-tRNA + 10-Formyltetrahydrofolate <=> Tetrahydrofolate + N-Formylmethionyl-tRNA (R03940, EC 2.1.2.9). Catalysed by methionyl-tRNA formyltransferase: fmt (ACN6BD_20355).
- Folate <=> Tetrahydrofolate. Tetrahydrofolate + 2 NADP+ <=> Folate + 2 NADPH + 2 H+ (R00940, EC 1.5.1.3). Catalysed by dihydrofolate reductase: folA.
- Dihydrofolate <=> Folate. Dihydrofolate + NADP+ <=> Folate + NADPH + H+ (R02236, EC 1.5.1.3). Catalysed by dihydrofolate reductase: folA.
- Adenosine <=> Adenine. Adenosine + Orthophosphate <=> Adenine + alpha-D-Ribose 1-phosphate (R01561, EC 2.4.2.1). Catalysed by purine-nucleoside phosphorylase: deoD.
- AMP <=> Adenine. AMP + Diphosphate <=> Adenine + 5-Phospho-alpha-D-ribose 1-diphosphate (R00190, EC 2.4.2.7). Catalysed by adenine phosphoribosyltransferase: apt (ACN6BD_05205).
- ATP <=> AMP. ATP + H2O <=> AMP + Diphosphate (R00087, EC 3.6.1.9). Catalysed by nucleoside triphosphate diphosphatase: mazG.
- 3',5'-Cyclic AMP <=> AMP. 3',5'-Cyclic AMP + H2O <=> AMP (R00191, EC 3.1.4.53). Catalysed by 3',5'-cyclic-AMP phosphodiesterase: cpdA (ACN6BD_19145).
- dATP <=> dADP. dATP + Pyruvate <=> dADP + Phosphoenolpyruvate (R01138, EC 2.7.1.40). Catalysed by pyruvate kinase: pykF, pyk.
- dAMP <=> Deoxyadenosine. dAMP + H2O <=> Deoxyadenosine + Orthophosphate (R02088, EC 3.1.3.5, 3.1.3.89). Catalysed by 5'-nucleotidase: nagD; 5'/3'-nucleotidase: surE; 5'-deoxynucleotidase: yfbR.
- Deoxyadenosine <=> Deoxyinosine. Deoxyadenosine + H2O <=> Deoxyinosine + Ammonia (R02556, EC 3.5.4.4). Catalysed by adenosine deaminase: add.
- Deoxyadenosine <=> Adenine. Deoxyadenosine + Orthophosphate <=> Adenine + 2-Deoxy-D-ribose 1-phosphate (R02557, EC 2.4.2.1). Catalysed by purine-nucleoside phosphorylase: deoD.
- ATP <=> dATP. ATP + Formate <=> dATP + CO2 + H2O (R11634, EC 1.1.98.6). Catalysed by ribonucleoside-triphosphate reductase (formate): nrdD.
- Methanesulfonic acid <=> Sulfite. Methanesulfonic acid + Reduced FMN + Oxygen <=> FMN + Sulfite + H2O + Formaldehyde (R10206, EC 1.14.14.34, 1.14.14.5). Catalysed by alkanesulfonate monooxygenase: ssuD (ACN6BD_07585).
- Cob(I)yrinate a,c diamide <=> Adenosyl cobyrinate a,c diamide. Cob(I)yrinate a,c diamide + ATP <=> Adenosyl cobyrinate a,c diamide + Triphosphate (R05220, EC 2.5.1.17). Catalysed by cob(I)alamin adenosyltransferase: cobO.
- 1-(5'-Phosphoribosyl)-5-amino-4-imidazolecarboxamide <=> 5-Amino-4-imidazolecarboxyamide. 1-(5'-Phosphoribosyl)-5-amino-4-imidazolecarboxamide + Diphosphate <=> 5-Amino-4-imidazolecarboxyamide + 5-Phospho-alpha-D-ribose 1-diphosphate (R04378, EC 2.4.2.7). Catalysed by adenine phosphoribosyltransferase: apt.
- Hypoxanthine <=> Deoxyinosine. Deoxyinosine + Orthophosphate <=> Hypoxanthine + 2-Deoxy-D-ribose 1-phosphate (R02748, EC 2.4.2.1). Catalysed by purine-nucleoside phosphorylase: deoD.
- IMP <=> Hypoxanthine. IMP + Diphosphate <=> Hypoxanthine + 5-Phospho-alpha-D-ribose 1-diphosphate (R01132, EC 2.4.2.8). Catalysed by hypoxanthine phosphoribosyltransferase: hpt.
- 3-Methyl-2-oxobutanoic acid <=> L-Valine. L-Valine + Pyruvate <=> 3-Methyl-2-oxobutanoic acid + L-Alanine (R01215, EC 2.6.1.66). Catalysed by valine--pyruvate aminotransferase: avtA (ACN6BD_21700).
- 2-Oxobutanoate <=> Propanoyl-CoA. 2-Oxobutanoate + CoA <=> Propanoyl-CoA + Formate (R06987, EC 2.3.1.54). Catalysed by formate C-acetyltransferase: pflB.
- D-Fructose 1-phosphate <=> D-Fructose 1,6-bisphosphate. ATP + D-Fructose 1-phosphate <=> ADP + D-Fructose 1,6-bisphosphate (R13203, EC 2.7.1.56). Catalysed by 1-phosphofructokinase: fruK (ACN6BD_14625).
- D-Mannose <=> D-Mannose 6-phosphate. Protein N(pi)-phospho-L-histidine + D-Mannose <=> Protein histidine + D-Mannose 6-phosphate (R02630, EC 2.7.1.191). Catalysed by mannose PTS system EIIAB component: manX (ACN6BD_12960); mannose PTS system EIIC component: manY (ACN6BD_12965).
- alpha-D-Glucose <=> beta-D-Glucose (R01602, EC 5.1.3.3). Catalysed by aldose 1-epimerase: galM.
- beta-D-Glucose <=> beta-D-Glucose 6-phosphate. ATP + beta-D-Glucose <=> ADP + beta-D-Glucose 6-phosphate (R01600, EC 2.7.1.2). Catalysed by glucokinase: glk.
- alpha-D-Glucose 6-phosphate <=> alpha-D-Glucose. Protein N(pi)-phospho-L-histidine + D-Glucose <=> Protein histidine + alpha-D-Glucose 6-phosphate (R02738, EC 2.7.1.199). Catalysed by sugar PTS system EIIA component: crr (ACN6BD_15870); glucose PTS system EIICB or EIICBA component: ptsG (ACN6BD_08260).
- CTP <=> CMP. CTP + H2O <=> CMP + Diphosphate (R00515, EC 3.6.1.9). Catalysed by nucleoside triphosphate diphosphatase: mazG.
- CMP <=> Cytidine. CMP + H2O <=> Cytidine + Orthophosphate (R00511, EC 3.1.3.5, 3.1.3.-). Catalysed by 5'-nucleotidase: nagD; 5'/3'-nucleotidase: surE; pyrimidine 5'-nucleotidase: yjjG (ACN6BD_03125).
- Cytidine <=> Uridine. Cytidine + H2O <=> Uridine + Ammonia (R01878, EC 3.5.4.5). Catalysed by cytidine deaminase: cdd (ACN6BD_14545).
- Uridine <=> Uracil. Uridine + H2O <=> Uracil + D-Ribose (R01080, EC 3.2.2.3, 3.2.2.8). Catalysed by pyrimidine-specific ribonucleoside hydrolase: rihA (ACN6BD_06110).
- Cytidine <=> Cytosine. Cytidine + H2O <=> Cytosine + D-Ribose (R02137, EC 3.2.2.8). Catalysed by pyrimidine-specific ribonucleoside hydrolase: rihA.
- CMP <=> Cytidine. ATP + Cytidine <=> ADP + CMP (R00513, EC 2.7.1.48). Catalysed by uridine kinase: udk (ACN6BD_14265).
- CMP <=> Cytidine. UTP + Cytidine <=> UDP + CMP (R00516). Catalysed by uridine kinase: udk.
- CMP <=> Cytidine. GTP + Cytidine <=> GDP + CMP (R00517, EC 2.7.1.48). Catalysed by uridine kinase: udk.
- CMP <=> Cytidine. dATP + Cytidine <=> dADP + CMP (R01548). Catalysed by uridine kinase: udk.
- CMP <=> Cytidine. dGTP + Cytidine <=> dGDP + CMP (R02091). Catalysed by uridine kinase: udk.
- CMP <=> Cytidine. dCTP + Cytidine <=> dCDP + CMP (R02371). Catalysed by uridine kinase: udk.
- CMP <=> Cytidine. dUTP + Cytidine <=> dUDP + CMP (R02372). Catalysed by uridine kinase: udk.
- CDP <=> CMP. ATP + CMP <=> ADP + CDP (R00512, EC 2.7.4.25). Catalysed by CMP/dCMP kinase: cmk (ACN6BD_07460).
- dCTP <=> dUTP. dCTP + H2O <=> dUTP + Ammonia (R02325, EC 3.5.4.13). Catalysed by dCTP deaminase: dcd (ACN6BD_14260).
- dUDP <=> dUMP. ATP + dUMP <=> ADP + dUDP (R02098, EC 2.7.4.9). Catalysed by dTMP kinase: tmk.
- dUTP <=> UTP. UTP + Formate <=> dUTP + CO2 + H2O (R11635, EC 1.1.98.6). Catalysed by ribonucleoside-triphosphate reductase (formate): nrdD.
- CTP <=> dCTP. CTP + Formate <=> dCTP + CO2 + H2O (R11636, EC 1.1.98.6). Catalysed by ribonucleoside-triphosphate reductase (formate): nrdD.
- Cadaverine <=> 5-Aminopentanal. Cadaverine + H2O + Oxygen <=> 5-Aminopentanal + Ammonia + Hydrogen peroxide (R06740, EC 1.4.3.21). Catalysed by primary-amine oxidase: tynA (ACN6BD_10400).
- D-Serine <=> Pyruvate. D-Serine <=> Pyruvate + Ammonia (R00221, EC 4.3.1.18). Catalysed by D-serine dehydratase: dsdA (ACN6BD_00125).
- D-Glycerate <=> 2-Hydroxy-3-oxopropanoate. D-Glycerate + NAD+ <=> 2-Hydroxy-3-oxopropanoate + NADH + H+ (R01745, EC 1.1.1.60). Catalysed by 2-hydroxy-3-oxopropionate reductase: garR (ACN6BD_19565).
- D-Glycerate <=> 2-Hydroxy-3-oxopropanoate. D-Glycerate + NADP+ <=> 2-Hydroxy-3-oxopropanoate + NADPH + H+ (R01747, EC 1.1.1.60). Catalysed by 2-hydroxy-3-oxopropionate reductase: garR.
- Chitobiose <=> N-Acetyl-D-glucosamine. Chitobiose + H2O <=> 2 N-Acetyl-D-glucosamine (R00022, EC 3.2.1.52). Catalysed by beta-N-acetylhexosaminidase: nagZ (ACN6BD_08290).
- Uroporphyrinogen I <=> Coproporphyrinogen I. Uroporphyrinogen I <=> Coproporphyrinogen I + 4 CO2 (R04972, EC 4.1.1.37). Catalysed by uroporphyrinogen decarboxylase: hemE.
- Heme <=> Heme O. Heme + H2O + trans,trans-Farnesyl diphosphate <=> Heme O + Diphosphate (R07411, EC 2.5.1.141). Catalysed by heme o synthase: cyoE (ACN6BD_04950).
- alpha-D-Ribose 1-phosphate <=> D-Ribose 5-phosphate (R01057, EC 5.4.2.2, 5.4.2.7). Catalysed by phosphoglucomutase: pgm; phosphopentomutase: deoB (ACN6BD_03175).
- UMP <=> UTP. UTP + H2O <=> UMP + Diphosphate (R00662, EC 3.6.1.9). Catalysed by nucleoside triphosphate diphosphatase: mazG.
- UMP <=> Uridine. UMP + H2O <=> Uridine + Orthophosphate (R00963, EC 3.1.3.5, 3.1.3.-). Catalysed by 5'-nucleotidase: nagD; 5'/3'-nucleotidase: surE; pyrimidine 5'-nucleotidase: yjjG.
- UMP <=> Uracil. UMP + Diphosphate <=> Uracil + 5-Phospho-alpha-D-ribose 1-diphosphate (R00966, EC 2.4.2.9). Catalysed by uracil phosphoribosyltransferase: upp (ACN6BD_16080).
- UMP <=> Uridine. UTP + Uridine <=> UDP + UMP (R00967). Catalysed by uridine kinase: udk.
- UMP <=> Uridine. GTP + Uridine <=> GDP + UMP (R00968, EC 2.7.1.48). Catalysed by uridine kinase: udk.
- UMP <=> Uridine. ITP + Uridine <=> IDP + UMP (R00970). Catalysed by uridine kinase: udk.
- UMP <=> Uridine. dGTP + Uridine <=> dGDP + UMP (R01880). Catalysed by uridine kinase: udk.
- UMP <=> Uridine. dTTP + Uridine <=> dTDP + UMP (R02097). Catalysed by uridine kinase: udk.
- UMP <=> Uridine. dCTP + Uridine <=> dCDP + UMP (R02327). Catalysed by uridine kinase: udk.
- UMP <=> Uridine. dUTP + Uridine <=> dUDP + UMP (R02332). Catalysed by uridine kinase: udk.
- Riboflavin <=> FMN. FMN + H2O <=> Riboflavin + Orthophosphate (R00548, EC 3.1.3.102). Catalysed by FMN hydrolase / 5-amino-6-(5-phospho-D-ribitylamino)uracil phosphatase: yigB.
- Inositol 1-phosphate <=> myo-Inositol. Inositol 1-phosphate + H2O <=> myo-Inositol + Orthophosphate (R01185, EC 3.1.3.25). Catalysed by myo-inositol-1(or 4)-monophosphatase: suhB.
- Menaquinone <=> Menaquinol. Menaquinone + H+ + NADH <=> Menaquinol + NAD+ (R02964, EC 1.6.5.2). Catalysed by NAD(P)H dehydrogenase (quinone): wrbA (ACN6BD_07795).
- 2-Polyprenyl-6-methoxyphenol <=> 2-Polyprenyl-6-methoxy-1,4-benzoquinone. 2-Polyprenyl-6-methoxyphenol + Oxygen <=> 2-Polyprenyl-6-methoxy-1,4-benzoquinone + H2O (R08773, EC 1.14.13.-). Catalysed by 2-octaprenyl-6-methoxyphenol hydroxylase: ubiH.
- 2-Polyprenyl-3-methyl-6-methoxy-1,4-benzoquinone <=> 2-Polyprenyl-3-methyl-5-hydroxy-6-methoxy-1,4-benzoquinone. 2-Polyprenyl-3-methyl-6-methoxy-1,4-benzoquinone + Reduced acceptor + Oxygen <=> 2-Polyprenyl-3-methyl-5-hydroxy-6-methoxy-1,4-benzoquinone + Acceptor + H2O (R08775, EC 1.14.13.-). Catalysed by 3-demethoxyubiquinol 3-hydroxylase: ubiF.
- Links Ubiquinol and Ubiquinone. 2 Ubiquinol + Oxygen + 8 H+ <=> 2 Ubiquinone + 2 H2O + 8 H+ (R11335, EC 7.1.1.3). Catalysed by cytochrome o ubiquinol oxidase subunit I: cyoB (ACN6BD_04965).
- L-Homocysteine <=> L-Methionine. S-Methyl-L-methionine + L-Homocysteine <=> 2 L-Methionine (R11063, EC 2.1.1.10). Catalysed by homocysteine S-methyltransferase: mmuM (ACN6BD_04595).
- UDP-N-acetylmuramoyl-L-alanyl-gamma-D-glutamyl-meso-2,6-diaminopimelate <=> UDP-N-acetylmuramoyl-L-alanyl-D-glutamyl-6-carboxy-L-lysyl-D-alanyl-D-alanine. ATP + UDP-N-acetylmuramoyl-L-alanyl-gamma-D-glutamyl-meso-2,6-diaminopimelate + D-Alanyl-D-alanine <=> ADP + Orthophosphate + UDP-N-acetylmuramoyl-L-alanyl-D-glutamyl-6-carboxy-L-lysyl-D-alanyl-D-alanine (R04617, EC 6.3.2.10). Catalysed by UDP-N-acetylmuramoyl-tripeptide--D-alanyl-D-alanine ligase: murF (ACN6BD_03600).
- UDP-glucose <=> D-Glucose 1-phosphate. UDP-glucose + H2O <=> UMP + D-Glucose 1-phosphate (R00287, EC 3.6.1.9). Catalysed by nucleoside triphosphate diphosphatase: mazG.
- UDP-glucose <=> Cellulose. UDP-glucose + Cellulose <=> UDP + Cellulose (R02889, EC 2.4.1.12). Catalysed by cellulose synthase (UDP-forming): bcsA (ACN6BD_21545).
- 5-Dehydro-4-deoxy-D-glucarate <=> 2-Hydroxy-3-oxopropanoate. 5-Dehydro-4-deoxy-D-glucarate <=> Pyruvate + 2-Hydroxy-3-oxopropanoate (R02754, EC 4.1.2.20). Catalysed by 2-dehydro-3-deoxyglucarate aldolase: garL.
- L-Xylulose <=> L-Xylulose 1-phosphate. ATP + L-Xylulose <=> ADP + L-Xylulose 1-phosphate (R01902, EC 2.7.1.5). Catalysed by rhamnulokinase: rhaB (ACN6BD_22155).
- L-Xylulose 1-phosphate <=> Glycolaldehyde. L-Xylulose 1-phosphate <=> Glycerone phosphate + Glycolaldehyde (R01785, EC 4.1.2.19). Catalysed by rhamnulose-1-phosphate aldolase: rhaD (ACN6BD_22165).
- L-Arabinose <=> L-Ribulose (R01761, EC 5.3.1.4). Catalysed by L-arabinose isomerase: araA (ACN6BD_03475).
- O-Succinyl-L-homoserine <=> 2-Oxobutanoate. O-Succinyl-L-homoserine + H2O <=> 2-Oxobutanoate + Succinate + Ammonia (R00999, EC 2.5.1.48). Catalysed by cystathionine gamma-synthase: metB.
- O-Succinyl-L-homoserine <=> L-Homocysteine. O-Succinyl-L-homoserine + Hydrogen sulfide <=> L-Homocysteine + Succinate (R01288, EC 2.5.1.48). Catalysed by cystathionine gamma-synthase: metB.
- Indolepyruvate <=> Indole-3-acetaldehyde. Indolepyruvate <=> Indole-3-acetaldehyde + CO2 (R01974, EC 4.1.1.74). Catalysed by indolepyruvate decarboxylase: ipdC (ACN6BD_15745).
